AGORA2 Escherichia coli KTE38: Transport, periplasmatic (part 3 of 6)
Organism: Escherichia coli KTE38
1145 reactions.

- cerivastatin-M23-glucuronide [extracellular space] <=> cerivastatin-M23-glucuronide [periplasm]. cerivastatin-M23-glucuronide diffusion extracellular to periplasm, no gene assigned.
- cerivastatin-M23-glucuronide [periplasm] + H+ [periplasm] => cerivastatin-M23-glucuronide [cytosol] + H+ [cytosol]. Glucuronate transport in via proton symport cerivastatin-M23-glucuronide, periplasmatic, no gene assigned.
- Cytidine [extracellular space] <=> Cytidine [periplasm]. Cytidine diffusion extracellular to periplasm, no gene assigned.
- Cytidine [periplasm] + H+ [periplasm] => Cytidine [cytosol] + H+ [cytosol]. cytidine transport in via proton symport, periplasmatic, no gene assigned.
- Cytidine [periplasm] + Sodium [periplasm] => Cytidine [cytosol] + Sodium [cytosol]. Cytidine Transport in via Sodium Symport, periplasmatic, no gene assigned.
- Clonazepam [extracellular space] <=> Clonazepam [periplasm]. Clonazepam diffusion extracellular to periplasm, no gene assigned.
- Deaminated Amiodarone Glucuronide (M14) [extracellular space] <=> Deaminated Amiodarone Glucuronide (M14) [periplasm]. Deaminated Amiodarone Glucuronide (M14) diffusion extracellular to periplasm, no gene assigned.
- Deaminated Amiodarone Glucuronide (M14) [periplasm] + H+ [periplasm] => Deaminated Amiodarone Glucuronide (M14) [cytosol] + H+ [cytosol]. Glucuronate transport in via proton symport Deaminated Amiodarone Glucuronide (M14), periplasmatic, no gene assigned.
- Deaminated Amiodarone (M5) [cytosol] => Deaminated Amiodarone (M5) [periplasm]. beta-glucuronidase reaction product export Deaminated Amiodarone (M5), periplasmatic, no gene assigned.
- Deaminated Amiodarone (M5) [extracellular space] <=> Deaminated Amiodarone (M5) [periplasm]. Deaminated Amiodarone (M5) diffusion extracellular to periplasm, no gene assigned.
- 2-deoxyadenosine [extracellular space] <=> 2-deoxyadenosine [periplasm]. 2-deoxyadenosine diffusion extracellular to periplasm, no gene assigned.
- 2-deoxyadenosine [periplasm] + H+ [periplasm] <=> 2-deoxyadenosine [cytosol] + H+ [cytosol]. deoxyadenosine transport in via proton symport reversible, periplasmatic, no gene assigned.
- Diclofenac Acyl Glucuronide [extracellular space] <=> Diclofenac Acyl Glucuronide [periplasm]. Diclofenac Acyl Glucuronide diffusion extracellular to periplasm, no gene assigned.
- Diclofenac Acyl Glucuronide [periplasm] + H+ [periplasm] => Diclofenac Acyl Glucuronide [cytosol] + H+ [cytosol]. Glucuronate transport in via proton symport Diclofenac Acyl Glucuronide, periplasmatic, no gene assigned.
- Diclofenac [cytosol] => Diclofenac [periplasm]. beta-glucuronidase reaction product export Diclofenac, periplasmatic, no gene assigned.
- Diclofenac [extracellular space] <=> Diclofenac [periplasm]. Diclofenac diffusion extracellular to periplasm, no gene assigned.
- deoxycholic acid [extracellular space] <=> deoxycholic acid [periplasm]. deoxycholic acid diffusion extracellular to periplasm, no gene assigned.
- Deoxycytidine [extracellular space] <=> Deoxycytidine [periplasm]. Deoxycytidine diffusion extracellular to periplasm, no gene assigned.
- Deoxycytidine [periplasm] + H+ [periplasm] <=> Deoxycytidine [cytosol] + H+ [cytosol]. deoxycytidine transport in via proton symport reversible, periplasmatic, no gene assigned.
- Di-N-Desethylamiodarone Glucuronide Conjugate (DDEA_Glc) [extracellular space] <=> Di-N-Desethylamiodarone Glucuronide Conjugate (DDEA_Glc) [periplasm]. Di-N-Desethylamiodarone Glucuronide Conjugate (DDEA_Glc)  diffusion extracellular to periplasm, no gene assigned.
- Di-N-Desethylamiodarone Glucuronide Conjugate (DDEA_Glc) [periplasm] + H+ [periplasm] => Di-N-Desethylamiodarone Glucuronide Conjugate (DDEA_Glc) [cytosol] + H+ [cytosol]. Glucuronate transport in via proton symport Di-N-Desethylamiodarone Glucuronide Conjugate (DDEA_Glc), periplasmatic, no gene assigned.
- Di-N-Desethylamiodarone (DDEA) [cytosol] => Di-N-Desethylamiodarone (DDEA) [periplasm]. beta-glucuronidase reaction product export Di-N-Desethylamiodarone (DDEA), periplasmatic, no gene assigned.
- Di-N-Desethylamiodarone (DDEA) [extracellular space] <=> Di-N-Desethylamiodarone (DDEA) [periplasm]. Di-N-Desethylamiodarone (DDEA)  diffusion extracellular to periplasm, no gene assigned.
- Desmethylastemozole Glucuronide [extracellular space] <=> Desmethylastemozole Glucuronide [periplasm]. Desmethylastemozole Glucuronide diffusion extracellular to periplasm, no gene assigned.
- Desmethylastemozole Glucuronide [periplasm] + H+ [periplasm] => Desmethylastemozole Glucuronide [cytosol] + H+ [cytosol]. Glucuronate transport in via proton symport Desmethylastemozole Glucuronide, periplasmatic, no gene assigned.
- Desmethylastemizole [cytosol] => Desmethylastemizole [periplasm]. beta-glucuronidase reaction product export Desmethylastemizole, periplasmatic, no gene assigned.
- Desmethylastemizole [extracellular space] <=> Desmethylastemizole [periplasm]. Desmethylastemizole diffusion extracellular to periplasm, no gene assigned.
- Gemcitabine [extracellular space] <=> Gemcitabine [periplasm]. Gemcitabine diffusion extracellular to periplasm, no gene assigned.
- Gemcitabine + H2O + H+ => 2,2-Difluorodeoxyuridine + Ammonium in the periplasm. Cytidine Deaminase (Gemcitabine), periplasmatic, no gene assigned.
- 2,2-Difluorodeoxyuridine [extracellular space] <=> 2,2-Difluorodeoxyuridine [periplasm]. 2,2-Difluorodeoxyuridine diffusion extracellular to periplasm, no gene assigned.
- glycochenodeoxycholate [extracellular space] <=> glycochenodeoxycholate [periplasm]. glycochenodeoxycholate diffusion extracellular to periplasm, no gene assigned.
- Deoxyguanosine [extracellular space] <=> Deoxyguanosine [periplasm]. Deoxyguanosine diffusion extracellular to periplasm, no gene assigned.
- Deoxyguanosine [periplasm] + H+ [periplasm] => Deoxyguanosine [cytosol] + H+ [cytosol]. deoxyguanosine transport in via proton symport, periplasmatic, no gene assigned.
- 5,6-Dihydro-5-fluorouracil [extracellular space] <=> 5,6-Dihydro-5-fluorouracil [periplasm]. 5,6-Dihydro-5-fluorouracil diffusion extracellular to periplasm, no gene assigned.
- 5,6-Dihydro-5-fluorouracil [periplasm] <=> 5,6-Dihydro-5-fluorouracil [cytosol]. 5,6-Dihydro 5-Fluoro Uracil Transport via Faciliated Diffusion, periplasmatic, no gene assigned.
- 2,3-dihydroxicinnamic acid [extracellular space] <=> 2,3-dihydroxicinnamic acid [periplasm]. 2,3-dihydroxicinnamic acid diffusion extracellular to periplasm, no gene assigned.
- 2,3-dihydroxicinnamic acid [periplasm] + H+ [periplasm] <=> 2,3-dihydroxicinnamic acid [cytosol] + H+ [cytosol]. 2,3-dihydroxicinnamic acid transport in via proton symport reversible, periplasmatic, no gene assigned.
- 3-(2,3-Dihydroxyphenyl)propanoate [extracellular space] <=> 3-(2,3-Dihydroxyphenyl)propanoate [periplasm]. 3-(2,3-Dihydroxyphenyl)propanoate diffusion extracellular to periplasm, no gene assigned.
- 3-(2,3-Dihydroxyphenyl)propanoate [periplasm] + H+ [periplasm] <=> 3-(2,3-Dihydroxyphenyl)propanoate [cytosol] + H+ [cytosol]. 3-(2,3-Dihydroxyphenyl)propanoate transport in via proton symport reversible, periplasmatic, no gene assigned.
- Digoxin 16-Glucuronide [extracellular space] <=> Digoxin 16-Glucuronide [periplasm]. Digoxin 16-Glucuronide diffusion extracellular to periplasm, no gene assigned.
- Digoxin 16-Glucuronide [periplasm] + H+ [periplasm] => Digoxin 16-Glucuronide [cytosol] + H+ [cytosol]. Glucuronate transport in via proton symport Digoxin 16-Glucuronide, periplasmatic, no gene assigned.
- Digoxin [cytosol] => Digoxin [periplasm]. beta-glucuronidase reaction product export Digoxin, periplasmatic, no gene assigned.
- Digoxin [extracellular space] <=> Digoxin [periplasm]. Digoxin diffusion extracellular to periplasm, no gene assigned.
- Deoxyinosine [extracellular space] <=> Deoxyinosine [periplasm]. Deoxyinosine diffusion extracellular to periplasm, no gene assigned.
- Deoxyinosine [periplasm] + H+ [periplasm] => Deoxyinosine [cytosol] + H+ [cytosol]. deoxyinosine transport in via proton symport, periplasmatic, no gene assigned.
- Deleobuvir Glucuronide [extracellular space] <=> Deleobuvir Glucuronide [periplasm]. Deleobuvir Glucuronide diffusion extracellular to periplasm, no gene assigned.
- Deleobuvir Glucuronide [periplasm] + H+ [periplasm] => Deleobuvir Glucuronide [cytosol] + H+ [cytosol]. Glucuronate transport in via proton symport Deleobuvir Glucuronide, periplasmatic, no gene assigned.
- Deleobuvir [cytosol] => Deleobuvir [periplasm]. beta-glucuronidase reaction product export Deleobuvir, periplasmatic, no gene assigned.
- Deleobuvir [extracellular space] <=> Deleobuvir [periplasm]. Deleobuvir diffusion extracellular to periplasm, no gene assigned.
- Dimethylamine [extracellular space] <=> Dimethylamine [periplasm]. Dimethylamine diffusion extracellular to periplasm, no gene assigned.
- Dimethylamine [periplasm] + H+ [periplasm] <=> Dimethylamine [cytosol] + H+ [cytosol]. Dimethylamine transport via proton symport, reversible, periplasmatic, no gene assigned.
- Dimethyl sulfoxide [extracellular space] <=> Dimethyl sulfoxide [periplasm]. Dimethyl sulfoxide diffusion extracellular to periplasm, no gene assigned.
- Dimethyl sulfide [extracellular space] <=> Dimethyl sulfide [periplasm]. Dimethyl sulfide diffusion extracellular to periplasm, no gene assigned.
- 5-O-Desmethyl Donepezil [cytosol] => 5-O-Desmethyl Donepezil [periplasm]. beta-glucuronidase reaction product export 5-O-Desmethyl Donepezil, periplasmatic, no gene assigned.
- 5-O-Desmethyl Donepezil [extracellular space] <=> 5-O-Desmethyl Donepezil [periplasm]. 5-O-Desmethyl Donepezil diffusion extracellular to periplasm, no gene assigned.
- 6-O-Desmethyldonepezil [cytosol] => 6-O-Desmethyldonepezil [periplasm]. beta-glucuronidase reaction product export 6-O-Desmethyldonepezil, periplasmatic, no gene assigned.
- 6-O-Desmethyldonepezil [extracellular space] <=> 6-O-Desmethyldonepezil [periplasm]. 6-O-Desmethyldonepezil diffusion extracellular to periplasm, no gene assigned.
- Donepezil Metabolite M11 [extracellular space] <=> Donepezil Metabolite M11 [periplasm]. Donepezil Metabolite M11 diffusion extracellular to periplasm, no gene assigned.
- Donepezil Metabolite M11 [periplasm] + H+ [periplasm] => Donepezil Metabolite M11 [cytosol] + H+ [cytosol]. Glucuronate transport in via proton symport Donepezil Metabolite M11, periplasmatic, no gene assigned.
- Donepezil Metabolite M12 [extracellular space] <=> Donepezil Metabolite M12 [periplasm]. Donepezil Metabolite M12 diffusion extracellular to periplasm, no gene assigned.
- Donepezil Metabolite M12 [periplasm] + H+ [periplasm] => Donepezil Metabolite M12 [cytosol] + H+ [cytosol]. Glucuronate transport in via proton symport Donepezil Metabolite M12, periplasmatic, no gene assigned.
- Donepezil Metabolite M13 [extracellular space] <=> Donepezil Metabolite M13 [periplasm]. Donepezil Metabolite M13 diffusion extracellular to periplasm, no gene assigned.
- Donepezil Metabolite M13 [periplasm] + H+ [periplasm] => Donepezil Metabolite M13 [cytosol] + H+ [cytosol]. Glucuronate transport in via proton symport Donepezil Metabolite M13, periplasmatic, no gene assigned.
- Donepezil Metabolite M14 [extracellular space] <=> Donepezil Metabolite M14 [periplasm]. Donepezil Metabolite M14 diffusion extracellular to periplasm, no gene assigned.
- Donepezil Metabolite M14 [periplasm] + H+ [periplasm] => Donepezil Metabolite M14 [cytosol] + H+ [cytosol]. Glucuronate transport in via proton symport Donepezil Metabolite M14, periplasmatic, no gene assigned.
- Donepezil Metabolite M9 [cytosol] => Donepezil Metabolite M9 [periplasm]. beta-glucuronidase reaction product export Donepezil Metabolite M9, periplasmatic, no gene assigned.
- Donepezil Metabolite M9 [extracellular space] <=> Donepezil Metabolite M9 [periplasm]. Donepezil Metabolite M9 diffusion extracellular to periplasm, no gene assigned.
- Etravarine Dihydroxylated Glucuronide [extracellular space] <=> Etravarine Dihydroxylated Glucuronide [periplasm]. Etravarine Dihydroxylated Glucuronide diffusion extracellular to periplasm, no gene assigned.
- Etravarine Dihydroxylated Glucuronide [periplasm] + H+ [periplasm] => Etravarine Dihydroxylated Glucuronide [cytosol] + H+ [cytosol]. Glucuronate transport in via proton symport Etravarine Dihydroxylated Glucuronide, periplasmatic, no gene assigned.
- Etravarine Dihydroxylated (M4, M5, M6) [cytosol] => Etravarine Dihydroxylated (M4, M5, M6) [periplasm]. beta-glucuronidase reaction product export Etravarine Dihydroxylated (M4  M5  M6), periplasmatic, no gene assigned.
- Etravarine Dihydroxylated (M4, M5, M6) [extracellular space] <=> Etravarine Dihydroxylated (M4, M5, M6) [periplasm]. Etravarine Dihydroxylated (M4, M5, M6) diffusion extracellular to periplasm, no gene assigned.
- Dihydroxyvoriconazole Glucuronide [extracellular space] <=> Dihydroxyvoriconazole Glucuronide [periplasm]. Dihydroxyvoriconazole Glucuronide diffusion extracellular to periplasm, no gene assigned.
- Dihydroxyvoriconazole Glucuronide [periplasm] + H+ [periplasm] => Dihydroxyvoriconazole Glucuronide [cytosol] + H+ [cytosol]. Glucuronate transport in via proton symport Dihydroxyvoriconazole Glucuronide, periplasmatic, no gene assigned.
- Dihydroxyvoriconazole [cytosol] => Dihydroxyvoriconazole [periplasm]. beta-glucuronidase reaction product export Dihydroxyvoriconazole, periplasmatic, no gene assigned.
- Dihydroxyvoriconazole [extracellular space] <=> Dihydroxyvoriconazole [periplasm]. Dihydroxyvoriconazole diffusion extracellular to periplasm, no gene assigned.
- 2-deoxy-D-ribose [extracellular space] <=> 2-deoxy-D-ribose [periplasm]. 2-deoxy-D-ribose diffusion extracellular to periplasm, no gene assigned.
- ATP [cytosol] + 2-deoxy-D-ribose [periplasm] + H2O [cytosol] => ADP [cytosol] + 2-deoxy-D-ribose [cytosol] + H+ [cytosol] + phosphate [cytosol]. Deoxyribose transport via ABC system, periplasmatic, no gene assigned.
- Deoxyuridine [extracellular space] <=> Deoxyuridine [periplasm]. Deoxyuridine diffusion extracellular to periplasm, no gene assigned.
- Deoxyuridine [periplasm] + H+ [periplasm] => Deoxyuridine [cytosol] + H+ [cytosol]. deoxyuridine transport in via proton symport, periplasmatic, no gene assigned.
- Dextrorphan O-Glucuronide [extracellular space] <=> Dextrorphan O-Glucuronide [periplasm]. Dextrorphan O-Glucuronide diffusion extracellular to periplasm, no gene assigned.
- Dextrorphan O-Glucuronide [periplasm] + H+ [periplasm] => Dextrorphan O-Glucuronide [cytosol] + H+ [cytosol]. Glucuronate transport in via proton symport Dextrorphan O-Glucuronide, periplasmatic, no gene assigned.
- Dextrorphan [cytosol] => Dextrorphan [periplasm]. beta-glucuronidase reaction product export Dextrorphan, periplasmatic, no gene assigned.
- Dextrorphan [extracellular space] <=> Dextrorphan [periplasm]. Dextrorphan diffusion extracellular to periplasm, no gene assigned.
- Efavirenz Glucuronide [extracellular space] <=> Efavirenz Glucuronide [periplasm]. Efavirenz Glucuronide diffusion extracellular to periplasm, no gene assigned.
- Efavirenz Glucuronide [periplasm] + H+ [periplasm] => Efavirenz Glucuronide [cytosol] + H+ [cytosol]. Glucuronate transport in via proton symport Efavirenz Glucuronide, periplasmatic, no gene assigned.
- Efavirenz [cytosol] => Efavirenz [periplasm]. beta-glucuronidase reaction product export Efavirenz, periplasmatic, no gene assigned.
- Efavirenz [extracellular space] <=> Efavirenz [periplasm]. Efavirenz diffusion extracellular to periplasm, no gene assigned.
- Eltrombopag Glucuronide (M2) [extracellular space] <=> Eltrombopag Glucuronide (M2) [periplasm]. Eltrombopag Glucuronide (M2) diffusion extracellular to periplasm, no gene assigned.
- Eltrombopag Glucuronide (M2) [periplasm] + H+ [periplasm] => Eltrombopag Glucuronide (M2) [cytosol] + H+ [cytosol]. Glucuronate transport in via proton symport Eltrombopag Glucuronide (M2), periplasmatic, no gene assigned.
- Eltrombopag M3 (Glucuronide Conjugate) [extracellular space] <=> Eltrombopag M3 (Glucuronide Conjugate) [periplasm]. Eltrombopag M3 (Glucuronide Conjugate) diffusion extracellular to periplasm, no gene assigned.
- Eltrombopag M3 (Glucuronide Conjugate) [periplasm] + H+ [periplasm] => Eltrombopag M3 (Glucuronide Conjugate) [cytosol] + H+ [cytosol]. Glucuronate transport in via proton symport Eltrombopag M3 (Glucuronide Conjugate), periplasmatic, no gene assigned.
- Eltrombopag M4 (Glucuronide Conjugate) [extracellular space] <=> Eltrombopag M4 (Glucuronide Conjugate) [periplasm]. Eltrombopag M4 (Glucuronide Conjugate) diffusion extracellular to periplasm, no gene assigned.
- Eltrombopag M4 (Glucuronide Conjugate) [periplasm] + H+ [periplasm] => Eltrombopag M4 (Glucuronide Conjugate) [cytosol] + H+ [cytosol]. Glucuronate transport in via proton symport Eltrombopag M4 (Glucuronide Conjugate), periplasmatic, no gene assigned.
- Eltrombopag [cytosol] => Eltrombopag [periplasm]. beta-glucuronidase reaction product export Eltrombopag, periplasmatic, no gene assigned.
- Eltrombopag [extracellular space] <=> Eltrombopag [periplasm]. Eltrombopag diffusion extracellular to periplasm, no gene assigned.
- 17beta-estradiol 3-glucosiduronic acid [extracellular space] <=> 17beta-estradiol 3-glucosiduronic acid [periplasm]. 17beta-estradiol 3-glucosiduronic acid diffusion extracellular to periplasm, no gene assigned.
- 17beta-estradiol 3-glucosiduronic acid [periplasm] + H+ [periplasm] => 17beta-estradiol 3-glucosiduronic acid [cytosol] + H+ [cytosol]. Glucuronate transport in via proton symport estradiol-17-glucuronide, periplasmatic, no gene assigned.
- Estradiol c [cytosol] => Estradiol c [periplasm]. beta-glucuronidase reaction product export estradiol, periplasmatic, no gene assigned.
- Estradiol c [extracellular space] <=> Estradiol c [periplasm]. estradiol diffusion extracellular to periplasm, no gene assigned.
- 16-Glucuronide-estriol [extracellular space] <=> 16-Glucuronide-estriol [periplasm]. 16-Glucuronide-estriol diffusion extracellular to periplasm, no gene assigned.
- 16-Glucuronide-estriol [periplasm] + H+ [periplasm] => 16-Glucuronide-estriol [cytosol] + H+ [cytosol]. Glucuronate transport in via proton symport estriol-16-glucuronide, periplasmatic, no gene assigned.
- Estriol c [cytosol] => Estriol c [periplasm]. beta-glucuronidase reaction product export estriol, periplasmatic, no gene assigned.
- Estriol c [extracellular space] <=> Estriol c [periplasm]. estriol diffusion extracellular to periplasm, no gene assigned.
- estrone 3-glucosiduronic acid [extracellular space] <=> estrone 3-glucosiduronic acid [periplasm]. estrone 3-glucosiduronic acid diffusion extracellular to periplasm, no gene assigned.
- estrone 3-glucosiduronic acid [periplasm] + H+ [periplasm] => estrone 3-glucosiduronic acid [cytosol] + H+ [cytosol]. Glucuronate transport in via proton symport Estrone-3-glucuronide, periplasmatic, no gene assigned.
- Estrone cytosol [extracellular space] <=> Estrone cytosol [periplasm]. estrone diffusion extracellular to periplasm, no gene assigned.
- Estrone cytosol [cytosol] => Estrone cytosol [periplasm]. beta-glucuronidase reaction product export estrone, periplasmatic, no gene assigned.
- Ethanolamine [extracellular space] <=> Ethanolamine [periplasm]. etha[c] diffusion extracellular to periplasm, no gene assigned.
- Ethanolamine [periplasm] + H+ [periplasm] => Ethanolamine [cytosol] + H+ [cytosol]. Ethanolamine transport in via proton symport, periplasmatic, no gene assigned.
- ethanesulfonate [extracellular space] <=> ethanesulfonate [periplasm]. ethanesulfonate diffusion extracellular to periplasm, no gene assigned.
- ATP [cytosol] + ethanesulfonate [periplasm] + H2O [cytosol] => ADP [cytosol] + ethanesulfonate [cytosol] + H+ [cytosol] + phosphate [cytosol]. ethanesulfonate transport via ABC system, periplasmatic, no gene assigned.
- Ethanol [extracellular space] <=> Ethanol [periplasm]. ethanol diffusion extracellular to periplasm, no gene assigned.
- Ethanol [periplasm] + H+ [periplasm] <=> Ethanol [cytosol] + H+ [cytosol]. ethanol reversible transport via proton symport, periplasmatic, no gene assigned.
- Ezetimibe Glucuronide [extracellular space] <=> Ezetimibe Glucuronide [periplasm]. Ezetimibe Glucuronide diffusion extracellular to periplasm, no gene assigned.
- Ezetimibe Glucuronide [periplasm] + H+ [periplasm] => Ezetimibe Glucuronide [cytosol] + H+ [cytosol]. Glucuronate transport in via proton symport Ezetimibe Glucuronide, periplasmatic, no gene assigned.
- Ezetimibe [cytosol] => Ezetimibe [periplasm]. beta-glucuronidase reaction product export Ezetimibe, periplasmatic, no gene assigned.
- Ezetimibe [extracellular space] <=> Ezetimibe [periplasm]. Ezetimibe diffusion extracellular to periplasm, no gene assigned.
- formaldehyde [extracellular space] <=> formaldehyde [periplasm]. formaldehyde diffusion extracellular to periplasm, no gene assigned.
- formaldehyde [periplasm] <=> formaldehyde [cytosol]. Free Diffusion, periplasmatic, no gene assigned.
- Fe2+ [extracellular space] <=> Fe2+ [periplasm]. Fe2+ diffusion extracellular to periplasm, no gene assigned.
- ATP [cytosol] + Fe2+ [periplasm] + H2O [cytosol] => ADP [cytosol] + Fe2+ [cytosol] + H+ [cytosol] + phosphate [cytosol]. iron (II) transport via ABC system, periplasmatic, no gene assigned.
- Fe3+ [extracellular space] <=> Fe3+ [periplasm]. Fe3+ diffusion extracellular to periplasm, no gene assigned.
- ATP [cytosol] + Fe3+ [periplasm] + H2O [cytosol] => ADP [cytosol] + Fe3+ [cytosol] + H+ [cytosol] + phosphate [cytosol]. iron (III) transport via ABC system, periplasmatic (EC 3.6.3.30), no gene assigned.
- Fe3+ [periplasm] => Fe3+ [cytosol]. iron III transport, periplasmatic, no gene assigned.
- Ferrichrome [extracellular space] <=> Ferrichrome [periplasm]. Ferrichrome diffusion extracellular to periplasm, no gene assigned.
- ATP [cytosol] + Ferrichrome [periplasm] + H2O [cytosol] => ADP [cytosol] + Ferrichrome [cytosol] + H+ [cytosol] + phosphate [cytosol]. Ferrichrome transport via ABC module, periplasmatic (EC 3.6.3.34), no gene assigned.
- Folate [cytosol] => Folate [periplasm]. Folate secretion, periplasmatic, no gene assigned.
- Folate [extracellular space] <=> Folate [periplasm]. Folate diffusion extracellular to periplasm, no gene assigned.
- Formate [extracellular space] <=> Formate [periplasm]. Formate diffusion extracellular to periplasm, no gene assigned.
- Formate [periplasm] + H+ [periplasm] <=> Formate [cytosol] + H+ [cytosol]. formate transport in via proton symport, periplasmatic, no gene assigned.
- D-Fructuronate [extracellular space] <=> D-Fructuronate [periplasm]. D-Fructuronate diffusion extracellular to periplasm, no gene assigned.
- D-Fructuronate [periplasm] + H+ [periplasm] <=> D-Fructuronate [cytosol] + H+ [cytosol]. D-fructuronate transport via proton symport, reversible, periplasmatic, no gene assigned.
- D-Fructose [extracellular space] <=> D-Fructose [periplasm]. D-Fructose diffusion extracellular to periplasm, no gene assigned.
- D-Fructose [periplasm] + Phosphoenolpyruvate [cytosol] => D-Fructose 1-phosphate [cytosol] + Pyruvate [cytosol]. D-fructose transport via PEP:Pyr PTS, periplasmatic, no gene assigned.
- L-Fucose 1-phosphate [extracellular space] <=> L-Fucose 1-phosphate [periplasm]. L-Fucose 1-phosphate diffusion extracellular to periplasm, no gene assigned.
- L-Fucose 1-phosphate [periplasm] + 2 phosphate [cytosol] <=> L-Fucose 1-phosphate [cytosol] + 2 phosphate [periplasm]. Fucose 1-phosphate transport via phosphate antiport, periplasmatic, no gene assigned.
- Fumarate [extracellular space] <=> Fumarate [periplasm]. Fumarate diffusion extracellular to periplasm, no gene assigned.
- Fumarate [periplasm] + 2 H+ [periplasm] => Fumarate [cytosol] + 2 H+ [cytosol]. Fumarate transport via proton symport (2 H), periplasmatic, no gene assigned.
- Fumarate [cytosol] <=> Fumarate [periplasm]. Fumarate transport via diffusion, periplasmatic, no gene assigned.
- Fumarate [periplasm] + H+ [periplasm] => Fumarate [cytosol] + H+ [cytosol]. fumarate irreversible transport via symport, periplasmatic, no gene assigned.
- fluvstatin-glucuronide [extracellular space] <=> fluvstatin-glucuronide [periplasm]. fluvstatin-glucuronide diffusion extracellular to periplasm, no gene assigned.
- fluvstatin-glucuronide [periplasm] + H+ [periplasm] => fluvstatin-glucuronide [cytosol] + H+ [cytosol]. Glucuronate transport in via proton symport fluvstatin-glucuronide, periplasmatic, no gene assigned.
- des-isopropyl-dihydro-fluvastatin-tetranor-glucuronide [extracellular space] <=> des-isopropyl-dihydro-fluvastatin-tetranor-glucuronide [periplasm]. des-isopropyl-dihydro-fluvastatin-tetranor-glucuronide diffusion extracellular to periplasm, no gene assigned.
- des-isopropyl-dihydro-fluvastatin-tetranor-glucuronide [periplasm] + H+ [periplasm] => des-isopropyl-dihydro-fluvastatin-tetranor-glucuronide [cytosol] + H+ [cytosol]. Glucuronate transport in via proton symport des-isopropyl-dihydro-fluvastatin-tetranor-glucuronide, periplasmatic, no gene assigned.
- des-isopropyl-dihydro-fluvastatin-tetranor [cytosol] => des-isopropyl-dihydro-fluvastatin-tetranor [periplasm]. beta-glucuronidase reaction product export des-isopropyl-dihydro-fluvastatin-tetranor, periplasmatic, no gene assigned.
- des-isopropyl-dihydro-fluvastatin-tetranor [extracellular space] <=> des-isopropyl-dihydro-fluvastatin-tetranor [periplasm]. des-isopropyl-dihydro-fluvastatin-tetranor diffusion extracellular to periplasm, no gene assigned.
- fluvastatin [cytosol] => fluvastatin [periplasm]. beta-glucuronidase reaction product export fluvastatin, periplasmatic, no gene assigned.
- fluvastatin [extracellular space] <=> fluvastatin [periplasm]. fluvastatin diffusion extracellular to periplasm, no gene assigned.
- D-Glucose 6-phosphate [extracellular space] <=> D-Glucose 6-phosphate [periplasm]. D-Glucose 6-phosphate diffusion extracellular to periplasm, no gene assigned.
- D-Glucose 6-phosphate [periplasm] + 2 phosphate [cytosol] => D-Glucose 6-phosphate [cytosol] + 2 phosphate [periplasm]. Glucose-6-phosphate transport via phosphate antiport, periplasmatic, no gene assigned.
- D-Galactonate [extracellular space] <=> D-Galactonate [periplasm]. D-Galactonate diffusion extracellular to periplasm, no gene assigned.
- D-Galactonate [periplasm] + H+ [periplasm] <=> D-Galactonate [cytosol] + H+ [cytosol]. D-galactonate transport via proton symport, reversible, periplasmatic, no gene assigned.
- D-Galactarate [extracellular space] <=> D-Galactarate [periplasm]. D-Galactarate diffusion extracellular to periplasm, no gene assigned.
- D-Galactarate [periplasm] + H+ [periplasm] <=> D-Galactarate [cytosol] + H+ [cytosol]. galactarate transport in via proton symport, periplasmatic, no gene assigned.
- galactitol [extracellular space] <=> galactitol [periplasm]. galactitol diffusion extracellular to periplasm, no gene assigned.
- galactitol [periplasm] + Phosphoenolpyruvate [cytosol] => Galactitol 1-phosphate [cytosol] + Pyruvate [cytosol]. Galactitol transport via PEP:Pyr PTS, periplasmatic, no gene assigned.
- D-Galacturonate [cytosol] + H+ [cytosol] <=> D-Galacturonate [periplasm] + H+ [periplasm]. galacturonate transport in via proton symport, periplasmatic, no gene assigned.
- D-Galacturonate [extracellular space] <=> D-Galacturonate [periplasm]. D-Galacturonate diffusion extracellular to periplasm, no gene assigned.
- D-Galactose [extracellular space] <=> D-Galactose [periplasm]. D-Galactose diffusion extracellular to periplasm, no gene assigned.
- ATP [cytosol] + D-Galactose [periplasm] + H2O [cytosol] => ADP [cytosol] + D-Galactose [cytosol] + H+ [cytosol] + phosphate [cytosol]. D-galactose transport via ABC system, periplasmatic (EC 3.6.3.17), no gene assigned.
- D-Galactose [periplasm] <=> D-Galactose [cytosol]. Galactose Transport (Uniport), periplasmatic, no gene assigned.
- D-Galactose [periplasm] + 2 H+ [periplasm] => D-Galactose [cytosol] + 2 H+ [cytosol]. D-Galactose Transport via Proton Symport, periplasmatic, no gene assigned.
- D-Glucosamine [extracellular space] <=> D-Glucosamine [periplasm]. D-Glucosamine diffusion extracellular to periplasm, no gene assigned.
- D-Glucosamine [periplasm] + Phosphoenolpyruvate [cytosol] => D-Glucosamine 6-phosphate [cytosol] + Pyruvate [cytosol]. D-glucosamine transport via PEP:Pyr PTS, periplasmatic, no gene assigned.
- gamma-butyrobetaine [cytosol] => gamma-butyrobetaine [periplasm]. gamma-butyrobetaine transport, periplasmatic, no gene assigned.
- glycocholate [extracellular space] <=> glycocholate [periplasm]. Glycocholate diffusion extracellular to periplasm, no gene assigned.
- glucuronide-conjugate of 3-methoxy-acetaminophen [extracellular space] <=> glucuronide-conjugate of 3-methoxy-acetaminophen [periplasm]. glucuronide-conjugate of 3-methoxy-acetaminophen diffusion extracellular to periplasm, no gene assigned.
- glucuronide-conjugate of 3-methoxy-acetaminophen [periplasm] + H+ [periplasm] => glucuronide-conjugate of 3-methoxy-acetaminophen [cytosol] + H+ [cytosol]. Glucuronate transport in via proton symport glucuronide-conjugate of 3-methoxy-acetaminophen, periplasmatic, no gene assigned.
- D-gluconate [extracellular space] <=> D-gluconate [periplasm]. D-gluconate diffusion extracellular to periplasm, no gene assigned.
- D-gluconate [periplasm] + H+ [periplasm] <=> D-gluconate [cytosol] + H+ [cytosol]. D-gluconate transport via proton symport, reversible, periplasmatic, no gene assigned.
- D-glucarate(2-) [extracellular space] <=> D-glucarate(2-) [periplasm]. D-glucarate(2-) diffusion extracellular to periplasm, no gene assigned.
- D-glucarate(2-) [periplasm] + H+ [periplasm] <=> D-glucarate(2-) [cytosol] + H+ [cytosol]. glucarate transport in via proton symport, periplasmatic, no gene assigned.
- D-glucuronate [extracellular space] <=> D-glucuronate [periplasm]. D-glucuronate diffusion extracellular to periplasm, no gene assigned.
- D-glucuronate [periplasm] + H+ [periplasm] <=> D-glucuronate [cytosol] + H+ [cytosol]. glucuronate transport in via proton symport, periplasmatic, no gene assigned.
- D-glucose [extracellular space] <=> D-glucose [periplasm]. D-glucose diffusion extracellular to periplasm, no gene assigned.
- ATP [cytosol] + D-glucose [periplasm] + H2O [cytosol] => ADP [cytosol] + D-glucose [cytosol] + H+ [cytosol] + phosphate [cytosol]. D-glucose transport via ABC system, periplasmatic (EC 3.6.3.17), no gene assigned.
- D-glucose [periplasm] + Phosphoenolpyruvate [cytosol] => D-Glucose 6-phosphate [cytosol] + Pyruvate [cytosol]. D-glucose transport via PEP:Pyr PTS, periplasmatic, no gene assigned.
- L-glutamine [extracellular space] <=> L-glutamine [periplasm]. L-glutamine diffusion extracellular to periplasm, no gene assigned.
- ATP [cytosol] + L-glutamine [periplasm] + H2O [cytosol] => ADP [cytosol] + L-glutamine [cytosol] + H+ [cytosol] + phosphate [cytosol]. L-glutamine transport via ABC system, periplasmatic (EC 3.6.3.21), no gene assigned.
- L-glutamine [periplasm] + H+ [periplasm] <=> L-glutamine [cytosol] + H+ [cytosol]. L-glutamine reversible transport via proton symport, periplasmatic, no gene assigned.
- Galantamine Glucuronide [extracellular space] <=> Galantamine Glucuronide [periplasm]. Galantamine Glucuronide diffusion extracellular to periplasm, no gene assigned.
- Galantamine Glucuronide [periplasm] + H+ [periplasm] => Galantamine Glucuronide [cytosol] + H+ [cytosol]. Glucuronate transport in via proton symport Galantamine Glucuronide, periplasmatic, no gene assigned.
- Galantamine [cytosol] => Galantamine [periplasm]. beta-glucuronidase reaction product export Galantamine, periplasmatic, no gene assigned.
- Galantamine [extracellular space] <=> Galantamine [periplasm]. Galantamine diffusion extracellular to periplasm, no gene assigned.
- L-glutamate [extracellular space] <=> L-glutamate [periplasm]. L-glutamate diffusion extracellular to periplasm, no gene assigned.
- ATP [cytosol] + L-glutamate [periplasm] + H2O [cytosol] => ADP [cytosol] + L-glutamate [cytosol] + H+ [cytosol] + phosphate [cytosol]. L-glutamate transport via ABC system, periplasmatic (EC 3.6.3.21), no gene assigned.
- L-glutamate [periplasm] + H+ [periplasm] => L-glutamate [cytosol] + H+ [cytosol]. L-glutamate transport in via proton symport, periplasmatic, no gene assigned.
- L-glutamate [periplasm] + Sodium [periplasm] => L-glutamate [cytosol] + Sodium [cytosol]. Major Facilitator (Mfs) Tcdb:2.A.18.6.3, periplasmatic, no gene assigned.
- Glycyl-L-asparagine [extracellular space] <=> Glycyl-L-asparagine [periplasm]. Glycyl-L-asparagine diffusion extracellular to periplasm, no gene assigned.
- ATP [cytosol] + Glycyl-L-asparagine [periplasm] + H2O [cytosol] => ADP [cytosol] + Glycyl-L-asparagine [cytosol] + H+ [cytosol] + phosphate [cytosol]. Glycyl-L-asparagine transport via ABC system, periplasmatic, no gene assigned.
- Glycyl-L-aspartate [extracellular space] <=> Glycyl-L-aspartate [periplasm]. Glycyl-L-aspartate diffusion extracellular to periplasm, no gene assigned.
- ATP [cytosol] + Glycyl-L-aspartate [periplasm] + H2O [cytosol] => ADP [cytosol] + Glycyl-L-aspartate [cytosol] + H+ [cytosol] + phosphate [cytosol]. Glycyl-L-aspartate transport via ABC system, periplasmatic, no gene assigned.
- glycine betaine [extracellular space] <=> glycine betaine [periplasm]. glycine betaine diffusion extracellular to periplasm, no gene assigned.
- ATP [cytosol] + glycine betaine [periplasm] + H2O [cytosol] => ADP [cytosol] + glycine betaine [cytosol] + H+ [cytosol] + phosphate [cytosol]. Glycine betaine transport via ABC system, periplasmatic, no gene assigned.
- glycine betaine [periplasm] + H+ [periplasm] <=> glycine betaine [cytosol] + H+ [cytosol]. Glycine betaine transport via proton symport, reversible, periplasmatic, no gene assigned.